Fructose and mannose metabolism - Brucella suis bv. 2 PT09172
KEGG pathway bsuv00051
Organism: Brucella suis bv. 2 PT09172 (Prokaryotes > Bacteria > Alphaproteobacteria > Brucella)
Projected from a reference pathway through KEGG orthologs, so not all of it need apply to this organism.
Class: Metabolism > Carbohydrate metabolism

[GDP-Man biosynthesis, Fru-6P => GDP-Man (module M01000, complete in this genome)]
(1) D-Fructose 6-phosphate <=> D-Mannose 6-phosphate. D-Mannose 6-phosphate <=> D-Fructose 6-phosphate (R00772, EC 5.3.1.8). Catalysed by mannose-1-phosphate guanylyltransferase / mannose-6-phosphate isomerase: BSPT2_II0305.
(2) D-Mannose 6-phosphate <=> D-Mannose 1-phosphate (R01818, EC 5.4.2.8). Catalysed by phosphomannomutase: manB (BSPT2_I1166), BSPT2_II0306.
(3) D-Mannose 1-phosphate => GDP-mannose. GTP + D-Mannose 1-phosphate <=> Diphosphate + GDP-mannose (R00885, EC 2.7.7.13). Catalysed by mannose-1-phosphate guanylyltransferase: BSPT2_I1165; mannose-1-phosphate guanylyltransferase / mannose-6-phosphate isomerase: BSPT2_II0305.

[GDP-L-Fuc biosynthesis, GDP-Man => GDP-L-Fuc (module M01016, complete in this genome)]
(1) GDP-mannose => GDP-4-dehydro-6-deoxy-D-mannose. GDP-mannose <=> GDP-4-dehydro-6-deoxy-D-mannose + H2O (R00888, EC 4.2.1.47). Catalysed by GDPmannose 4,6-dehydratase: BSPT2_I1180, gmd (BSPT2_II0376).
(2) GDP-4-dehydro-6-deoxy-D-mannose => GDP-L-fucose. GDP-L-fucose + NADP+ <=> GDP-4-dehydro-6-deoxy-D-mannose + NADPH + H+ (R05692, EC 1.1.1.271). Catalysed by GDP-L-fucose synthase: BSPT2_II0375.

[Further reactions]
* D-Fructose => D-Fructose 6-phosphate. ATP + D-Fructose <=> ADP + D-Fructose 6-phosphate (R00760, EC 2.7.1.4). Catalysed by fructokinase: frk (BSPT2_I0113).
* D-Fructose 1,6-bisphosphate => D-Fructose 6-phosphate. D-Fructose 1,6-bisphosphate + H2O <=> D-Fructose 6-phosphate + Orthophosphate (R00762, EC 3.1.3.11). Catalysed by fructose-1,6-bisphosphatase I: BSPT2_II0815; fructose-1,6-bisphosphatase II / sedoheptulose-1,7-bisphosphatase: glpX (BSPT2_I0424).
* D-Fructose 1,6-bisphosphate <=> D-Glyceraldehyde 3-phosphate. D-Fructose 1,6-bisphosphate <=> Glycerone phosphate + D-Glyceraldehyde 3-phosphate (R01068, EC 4.1.2.13). Catalysed by fructose-bisphosphate aldolase, class II: fba (BSPT2_II0814).
* D-Glyceraldehyde 3-phosphate <=> Glycerone phosphate (R01015, EC 5.3.1.1). Catalysed by triosephosphate isomerase (TIM): tpiA (BSPT2_I0561).
* D-Fructose 1-phosphate <=> Glycerone phosphate + D-Glyceraldehyde (R02568, EC 4.1.2.13). Catalysed by fructose-bisphosphate aldolase, class II: fba.
* D-Mannose => D-Mannose 6-phosphate. Protein N(pi)-phospho-L-histidine + D-Mannose <=> Protein histidine + D-Mannose 6-phosphate (R02630, EC 2.7.1.191). Catalysed by mannose PTS system EIIA component: BSPT2_I1895.
* alpha-D-Glucose <=> D-Fructose (R00878, EC 5.3.1.5). Catalysed by xylose isomerase: BSPT2_I1157.
* L-Fuculose 1-phosphate => (S)-Lactaldehyde + Glycerone phosphate. L-Fuculose 1-phosphate <=> Glycerone phosphate + (S)-Lactaldehyde (R02262, EC 4.1.2.17). Catalysed by L-fuculose-phosphate aldolase: BSPT2_II1069.
* L-Fuconate => 2-Dehydro-3-deoxy-L-fuconate. L-Fuconate <=> 2-Dehydro-3-deoxy-L-fuconate + H2O (R03688, EC 4.2.1.68). Catalysed by L-fuconate dehydratase: BSPT2_I0242.
* 2-Dehydro-3-deoxy-L-fuconate => 2,4-Diketo-3-deoxy-L-fuconate. 2-Dehydro-3-deoxy-L-fuconate + NAD+ <=> 2,4-Diketo-3-deoxy-L-fuconate + NADH + H+ (R10690, EC 1.1.1.434). Catalysed by 2-dehydro-3-deoxy-L-fuconate 4-dehydrogenase: BSPT2_I0240.
* D-Mannitol 1-phosphate <=> Mannitol. D-Mannitol 1-phosphate + H2O <=> Mannitol + Orthophosphate (R02167, EC 3.1.3.22). Catalysed by mannitol-1-/sugar-/sorbitol-6-phosphatase: BSPT2_I0845.

[Modules complete in this genome]
* GDP-L-Fuc biosynthesis, GDP-Man => GDP-L-Fuc (M01016)
* GDP-Man biosynthesis, Fru-6P => GDP-Man (M01000)
